Cardiolipin Biosynthesis CL(8:0/14:0/a-15:0/i-24:0) (SMP0309070)

Organism: Mus musculus
Category: Metabolite Pathway / Metabolic

Summary
Cardiolipin (CL) is an important component of the inner mitochondrial membrane where it constitutes about 20% of the total lipid composition. It is essential for the optimal function of numerous enzymes that are involved in mitochondrial energy metabolism (Wikipedia). Cardiolipin biosynthesis occurs mainly in the mitochondria, but there also exists an alternative synthesis route for CDP-diacylglycerol that takes place in the endoplasmic reticulum. This second route may supplement this pathway. All membrane-localized enzymes are coloured dark green in the image. First, dihydroxyacetone phosphate (or glycerone phosphate) from glycolysis is used by the cytosolic enzyme glycerol-3-phosphate dehydrogenase [NAD(+)] to synthesize sn-glycerol 3-phosphate. Second, the mitochondrial outer membrane enzyme glycerol-3-phosphate acyltransferase esterifies an acyl-group to the sn-1 position of sn-glycerol 3-phosphate to form 1-acyl-sn-glycerol 3-phosphate (lysophosphatidic acid or LPA). Third, the enzyme 1-acyl-sn-glycerol-3-phosphate acyltransferase converts LPA into phosphatidic acid (PA or 1,2-diacyl-sn-glycerol 3-phosphate) by esterifying an acyl-group to the sn-2 position of the glycerol backbone. PA is then transferred to the inner mitochondrial membrane to continue cardiolipin synthesis. Fourth, magnesium-dependent phosphatidate cytidylyltransferase catalyzes the conversion of PA into CDP-diacylglycerol. Fifth, CDP-diacylglycerol--glycerol-3-phosphate 3-phosphatidyltransferase synthesizes phosphatidylglycerophosphate (PGP). Sixth, phosphatidylglycerophosphatase and protein-tyrosine phosphatase dephosphorylates PGP to form phosphatidylglycerol (PG). Last, cardiolipin synthase catalyzes the synthesis of cardiolipin by transferring a phosphatidyl group from a second CDP-diacylglycerol to PG. It requires a divalent metal cation cofactor.

References
PMID 3027100, PMID 3755721, PMID 3015943, PMID 1721057, PMID 16682971, PMID 16141072